Pathway: Propanoate metabolism - Pseudarthrobacter sp. Fe7
KEGG pathway psfe00640
Organism: Pseudarthrobacter sp. Fe7 (Prokaryotes > Bacteria > Actinomycetota > Pseudarthrobacter)
Projected from a reference pathway through KEGG orthologs, so not all of it need apply to this organism.
Only part of this genome's gene assignments is listed here.
Class: Metabolism > Carbohydrate metabolism

[Reactions]
3-Oxopropanoate => Acetyl-CoA. 3-Oxopropanoate + CoA + NAD+ <=> Acetyl-CoA + CO2 + NADH + H+ (R00705, EC 1.2.1.18, 1.2.1.27). Catalysed by malonate-semialdehyde dehydrogenase (acetylating) / methylmalonate-semialdehyde dehydrogenase: NG819_20700.
3-Oxopropanoate => Acetyl-CoA. 3-Oxopropanoate + CoA + NADP+ <=> Acetyl-CoA + CO2 + NADPH + H+ (R00706, EC 1.2.1.18). Catalysed by malonate-semialdehyde dehydrogenase (acetylating) / methylmalonate-semialdehyde dehydrogenase: NG819_20700.
Propanoyl-CoA <=> Propionyladenylate. Propionyladenylate + CoA <=> AMP + Propanoyl-CoA (R00926, EC 6.2.1.1). Catalysed by acetyl-CoA synthetase: acs (NG819_06715).
Propionyladenylate <=> Propanoate. ATP + Propanoate <=> Diphosphate + Propionyladenylate (R01354, EC 6.2.1.1). Catalysed by acetyl-CoA synthetase: acs.
Thiamin diphosphate + 2-Oxobutanoate => 2-(alpha-Hydroxypropyl)thiamine diphosphate. 2-Oxobutanoate + Thiamin diphosphate <=> 2-(alpha-Hydroxypropyl)thiamine diphosphate + CO2 (R10996, EC 1.2.4.4). Catalysed by 2-oxoisovalerate dehydrogenase E1 component subunit alpha: pdhA (NG819_08260).
2-(alpha-Hydroxypropyl)thiamine diphosphate + Enzyme N6-(lipoyl)lysine <=> Enzyme N6-(S-propyldihydrolipoyl)lysine + Thiamin diphosphate (R10997, EC 1.2.4.4). Catalysed by 2-oxoisovalerate dehydrogenase E1 component subunit alpha: pdhA.
Acetyl-CoA => Malonyl-CoA. ATP + Acetyl-CoA + HCO3- <=> ADP + Orthophosphate + Malonyl-CoA (R00742, EC 6.4.1.2). Catalysed by acetyl-CoA carboxylase biotin carboxyl carrier protein: accB (NG819_16190).
(S)-Methylmalonate semialdehyde => Propanoyl-CoA. (S)-Methylmalonate semialdehyde + CoA + NAD+ <=> Propanoyl-CoA + CO2 + NADH + H+ (R00935, EC 1.2.1.27). Catalysed by malonate-semialdehyde dehydrogenase (acetylating) / methylmalonate-semialdehyde dehydrogenase: NG819_20700.
